Murein Biosynthesis in Bacteroides fluxus YIT 12057
Subsystem of EMBL GEMs Bacteroides fluxus YIT 12057, a genome-scale metabolic model of Bacteroides fluxus YIT 12057. It holds 12 reactions and 6 genes.
The model file names no subsystems; reactions are grouped by the subsystem or pathway that their identifiers have in BiGG, VMH, KEGG or MetaCyc, so a group may be only a fragment of its pathway.

- N-Acetyl-D-mannosamine + H2O + Phosphoenolpyruvate → N-Acetylneuraminate + Phosphate in the cytosol. N-Acetylneuraminate pyruvate-lyase (EC 2.5.1.56), encoded by HMPREF9446_RS10685 [WP_009125663_1].
- H2O + Two linked disacharide pentapeptide and tripeptide murein units (uncrosslinked, middle of chain) → D-Alanine + Two linked disacharide tetrapeptide and tripeptide murein units (uncrosslinked, middle of chain) in the periplasm. Murein D,D-carboxypeptidase (murein5p3p) (periplasm) (EC 3.4.16.4), encoded by dacB [WP_009126002_1].
- 2 Undecaprenyl-diphospho-N-acetylmuramoyl-(N-acetylglucosamine)-L-ala-D-glu-meso-2,6-diaminopimeloyl-D-ala-D-ala [cytosol] → 2 H+ [cytosol] + 2 Undecaprenyl diphosphate [cytosol] + Two linked disacharide pentapeptide murein units (uncrosslinked, middle of chain) [periplasm]. Murein polymerizing transglycosylase, encoded by HMPREF9446_RS00130 [WP_009123410_1] or pbpC [WP_009123988_1] or HMPREF9446_RS14370 [WP_039969752_1].
- Two linked disacharide pentapeptide murein units (uncrosslinked, middle of chain) → D-Alanine + Two disacharide linked murein units, pentapeptide crosslinked tetrapeptide (A2pm->D-ala) (middle of chain) in the periplasm. Murein crosslinking transpeptidase 1A:(A2pm->D-ala) (periplasm), encoded by mrdA [WP_009124575_1].
- H2O + Two disacharide linked murein units, pentapeptide crosslinked tetrapeptide (A2pm->D-ala) (middle of chain) → D-Alanine + Two disacharide linked murein units, tetrapeptide corsslinked tetrapeptide (A2pm->D-ala) (middle of chain) in the periplasm. Murein D,D-carboxypeptidase (murein5px4p) (periplasm) (EC 3.4.16.4), encoded by dacB [WP_009126002_1].
- Two linked disacharide pentapeptide murein units (uncrosslinked, middle of chain) → D-Alanyl-D-alanine + Two disacharide linked murein units, pentapeptide corsslinked tripeptide (A2pm->A2pm) (middle of chain) in the periplasm. Murein crosslinking transpeptidase 1B:(A2pm->A2pm) (periplasm), encoded by mrdA [WP_009124575_1].
- H2O + Two disacharide linked murein units, pentapeptide corsslinked tripeptide (A2pm->A2pm) (middle of chain) → D-Alanyl-D-alanine + Two disacharide linked murein units, tripeptide crosslinked tripeptide (A2pm->A2pm) (middle of chain) in the periplasm. Murein L,D-carboxypeptidase (murein5px3p) (periplasm) (EC 3.4.17.13), no gene assigned.
- H2O + Two linked disacharide pentapeptide murein units (uncrosslinked, middle of chain) → D-Alanine + Two linked disacharide pentapeptide and tetrapeptide murein units (uncrosslinked, middle of chain) in the periplasm. Murein D,D-carboxypeptidase (murein5p5p) (periplasm) (EC 3.4.16.4), encoded by dacB [WP_009126002_1].
- H2O + Two linked disacharide pentapeptide and tetrapeptide murein units (uncrosslinked, middle of chain) → D-Alanine + Two linked disacharide tetrapeptide murein units (uncrosslinked, middle of chain) in the periplasm. Murein D,D-carboxypeptidase (murein5p4p) (periplasm) (EC 3.4.16.4), encoded by dacB [WP_009126002_1].
- Undecaprenyl-diphospho-N-acetylmuramoyl-(N-acetylglucosamine)-L-ala-D-glu-meso-2,6-diaminopimeloyl-D-ala-D-ala [cytosol] + Two linked disacharide pentapeptide murein units (uncrosslinked, middle of chain) [periplasm] → H+ [cytosol] + Undecaprenyl diphosphate [cytosol] + Three linked disacharide pentapeptide murein units (uncrosslinked, middle of chain) [periplasm]. Murein polymerizing transglycosylase 2 (three linked units), encoded by pbpC [WP_009123988_1].
- Three linked disacharide pentapeptide murein units (uncrosslinked, middle of chain) → 2 D-Alanine + Three disacharide linked murein units (pentapeptide crosslinked tetrapeptide (A2pm->D-ala) tetrapeptide corsslinked tetrapeptide (A2pm->D-ala)) (middle of chain) in the periplasm. Murein crosslinking transpeptidase 1A:(A2pm->D-ala) (periplasm), encoded by mrdA [WP_009124575_1].
- H2O + Three disacharide linked murein units (pentapeptide crosslinked tetrapeptide (A2pm->D-ala) tetrapeptide corsslinked tetrapeptide (A2pm->D-ala)) (middle of chain) → D-Alanine + Three disacharide linked murein units (tetrapeptide crosslinked tetrapeptide (A2pm->D-ala) & tetrapeptide corsslinked tetrapeptide (A2pm->D-ala)) (middle of chain) in the periplasm. Murein D,D-carboxypeptidase (murein5px4px4p) (periplasm) (EC 3.4.16.4), encoded by dacB [WP_009126002_1].